AGORA2 Ralstonia pickettii 12D: Vitamin B2 metabolism
Organism: Ralstonia pickettii 12D
12 reactions and 10 genes.

1. 3,4-Dihydroxy-2-butanone-4-phosphate synthase, EC 4.1.99.12
   D-ribulose 5-phosphate(2-) => 3,4-dihydroxy-2-butanone 4-phosphate + Formate + H+  (cytosol)
   Genes: RPIC12D_RS03525 and (RPIC12D_RS03525 or RPIC12D_RS21460)

2. riboflavin synthase, EC 2.5.1.9
   4-(1-D-Ribitylamino)-5-aminouracil + 3,4-dihydroxy-2-butanone 4-phosphate => 6,7-Dimethyl-8-(1-D-ribityl)lumazine + 2 H2O + phosphate  (cytosol)
   Genes: RPIC12D_RS03520

3. riboflavin synthase, EC 2.5.1.9
   2 6,7-Dimethyl-8-(1-D-ribityl)lumazine => 4-(1-D-Ribitylamino)-5-aminouracil + Riboflavin  (cytosol)
   Genes: RPIC12D_RS03530

4. Riboflavin Kinase, EC 2.7.1.26
   ATP + Riboflavin => ADP + FMN + H+  (cytosol)
   Genes: RPIC12D_RS11710 and RPIC12D_RS11710

5. FMN Adenylyltransferase, EC 2.7.7.2
   ATP + FMN + H+ => FAD + Diphosphate  (cytosol)
   Genes: RPIC12D_RS11710 and RPIC12D_RS11710

6. FMN reductase, EC 1.5.1.29
   FMN + H+ + NADH => Reduced FMN + NAD+  (cytosol)
   Genes: RPIC12D_RS06405

7. Ferroxidase, EC 1.16.3.1
   4 Fe2+ + 4 H+ + O2 => 4 Fe3+ + 2 H2O  (cytosol)
   Genes: RPIC12D_RS12575

8. GTP cyclohydrolase II, EC 3.5.4.25
   GTP + 3 H2O => 2,5-Diamino-6-hydroxy-4-(5-phosphoribosylamino)-pyrimidine + Formate + 2 H+ + Diphosphate  (cytosol)
   Genes: RPIC12D_RS03525

9. diaminohydroxyphosphoribosylaminopyrimidine deaminase, EC 3.5.4.26
   2,5-Diamino-6-hydroxy-4-(5-phosphoribosylamino)-pyrimidine + H2O + H+ => 5-Amino-6-(5-phosphoribosylamino)uracil + Ammonium  (cytosol)
   Genes: RPIC12D_RS03535 and RPIC12D_RS03535

10. 5-amino-6-(5-phosphoribosylamino)uracil reductase, EC 1.1.1.193
   5-Amino-6-(5-phosphoribosylamino)uracil + H+ + NADPH => 5-Amino-6-(5-phosphoribitylamino)uracil + NADP+  (cytosol)
   Genes: RPIC12D_RS03535

11. pyrimidine phosphatase, EC 3.1.3.-
   5-Amino-6-(5-phosphoribitylamino)uracil + H2O => 4-(1-D-Ribitylamino)-5-aminouracil + phosphate  (cytosol)

12. GTP diphosphokinase, EC 2.7.6.5
   ATP + GTP => AMP + Guanosine 3-diphosphate 5-triphosphate + H+  (cytosol)
   Genes: RPIC12D_RS08295 or RPIC12D_RS09845